SRR9220222.asm1 (Gibbons-Lab/2021_microbiome_course_data): Cell Envelope Biosynthesis
Organism: an organism or community that the file does not name
53 reactions and 40 genes.
The model file names no subsystems; reactions are grouped by the subsystem or pathway that their identifiers have in BiGG, VMH, KEGG or MetaCyc, so a group may be only a fragment of its pathway.

- (R)-3-Hydroxyoctanoyl-[acyl-carrier protein] => H2O + Trans-Oct-2-enoyl-[acyl-carrier protein] in the cytosol. 3-hydroxyacyl-[acyl-carrier-protein] dehydratase (n-C8:0) (EC 2.3.1.-, 2.3.1.85, 2.3.1.86, 4.2.1.58, 4.2.1.59, 4.2.1.61), encoded by k141_238_172 or k141_26_46.
- H+ + NADH + Trans-Oct-2-enoyl-[acyl-carrier protein] => NAD+ + Octanoyl-ACP (n-C8:0ACP) in the cytosol. Enoyl-[acyl-carrier-protein] reductase (NADH) (n-C8:0) (EC 2.3.1.-), encoded by k141_300_35.
- H2O + Octanoyl-ACP (n-C8:0ACP) => Acyl carrier protein + H+ + Octanoate (n-C8:0) in the cytosol. Fatty-acyl-ACP hydrolase (EC 3.1.2.21), encoded by k141_291_11.
- Acyl carrier protein + ATP + Tetradecenoate (n-C14:1) => AMP + Diphosphate + Cis-tetradec-7-enoyl-[acyl-carrier protein] (n-C14:1) in the cytosol. Acyl-[acyl-carrier-protein] synthetase  (n-C14:1) (EC 6.2.1.20), encoded by k141_307_37 or (k141_238_51 and k141_307_37).
- H2O + Cis-tetradec-7-enoyl-[acyl-carrier protein] (n-C14:1) => Acyl carrier protein + H+ + Tetradecenoate (n-C14:1) in the cytosol. Fatty-acyl-ACP hydrolase (EC 3.1.2.14), encoded by k141_249_13 or k141_291_11.
- Acyl carrier protein + ATP + Hexadecenoate (n-C16:1) => AMP + Cis-hexadec-9-enoyl-[acyl-carrier protein] (n-C16:1) + Diphosphate in the cytosol. Acyl-[acyl-carrier-protein] synthetase  (n-C16:1), encoded by k141_307_37 or (k141_238_51 and k141_307_37).
- H2O + Cis-hexadec-9-enoyl-[acyl-carrier protein] (n-C16:1) => Acyl carrier protein + H+ + Hexadecenoate (n-C16:1) in the cytosol. Fatty-acyl-ACP hydrolase (EC 3.1.2.14), encoded by k141_249_13 or k141_291_11.
- Acyl carrier protein + ATP + Dodecanoate (n-C12:0) => AMP + Dodecanoyl-ACP (n-C12:0ACP) + Diphosphate in the cytosol. Acyl-[acyl-carrier-protein] synthetase  (n-C12:0) (EC 6.2.1.), encoded by k141_307_37 or (k141_238_51 and k141_307_37).
- Dodecanoyl-ACP (n-C12:0ACP) + H2O => Acyl carrier protein + Dodecanoate (n-C12:0) + H+ in the cytosol. Fatty-acyl-ACP hydrolase (EC 3.1.2.21), encoded by k141_249_13 or k141_291_11.
- Acyl carrier protein + ATP + Octanoate (n-C8:0) => AMP + Octanoyl-ACP (n-C8:0ACP) + Diphosphate in the cytosol. Acyl-[acyl-carrier-protein] synthetase  (n-C8:0) (EC 6.2.1.), encoded by k141_307_37 or (k141_238_51 and k141_307_37).
- H+ + NADPH + Trans-Oct-2-enoyl-[acyl-carrier protein] => NADP+ + Octanoyl-ACP (n-C8:0ACP) in the cytosol. Enoyl-[acyl-carrier-protein] reductase (NADPH) (n-C8:0) (EC 2.3.1.86), encoded by k141_300_35.
- 2 D-Alanine + ATP <=> ADP + D-Alanyl-D-alanine + H+ + Phosphate in the cytosol. D-alanine-D-alanine ligase (reversible) (EC 6.3.2.4), encoded by k141_117_33 or k141_312_20.
- D-Alanyl-D-alanine + ATP + UDP-N-acetylmuramoyl-L-alanyl-D-gamma-glutamyl-meso-2,6-diaminopimelate => ADP + H+ + Phosphate + UDP-N-acetylmuramoyl-L-alanyl-D-glutamyl-meso-2,6-diaminopimeloyl-D-alanyl-D-alanine in the cytosol. UDP-N-acetylmuramoyl-L-alanyl-D-glutamyl-meso-2,6-diaminopimeloyl-D-alanyl-D-alanine synthetase (EC 6.3.2.10), encoded by k141_312_26.
- Undecaprenyl phosphate + UDP-N-acetylmuramoyl-L-alanyl-D-glutamyl-meso-2,6-diaminopimeloyl-D-alanyl-D-alanine => Undecaprenyl-diphospho-N-acetylmuramoyl-L-alanyl-D-glutamyl-meso-2,6-diaminopimeloyl-D-alanyl-D-alanine + UMP in the cytosol. Phospho-N-acetylmuramoyl-pentapeptide-transferase (meso-2,6-diaminopimelate) (EC 2.7.8.13), encoded by k141_312_25.
- UDP-N-acetyl-D-glucosamine + Undecaprenyl-diphospho-N-acetylmuramoyl-L-alanyl-D-glutamyl-meso-2,6-diaminopimeloyl-D-alanyl-D-alanine => H+ + Undecaprenyl-diphospho-N-acetylmuramoyl-(N-acetylglucosamine)-L-ala-D-glu-meso-2,6-diaminopimeloyl-D-ala-D-ala + UDP in the cytosol. UDP-N-acetylglucosamine-N-acetylmuramyl-(pentapeptide)pyrophosphoryl-undecaprenol N-acetylglucosamine transferase (EC 2.4.1.227), encoded by k141_312_22.
- Ethanolamine => Acetaldehyde + Ammonium in the cytosol. Ethanolamine ammonia-lyase (EC 4.3.1.7), encoded by k141_290_38 or (k141_290_37 and k141_290_38).
- ATP [cytosol] + CoA [cytosol] + Decanoate (n-C10:0) [periplasm] + H+ [periplasm] => AMP [cytosol] + Decanoyl-CoA (n-C10:0CoA) [cytosol] + H+ [cytosol] + Diphosphate [cytosol]. Fatty-acid-CoA ligase (decanoate transport via vectoral Co-A coupling), encoded by k141_123_76 or k141_129_112 or k141_129_6.
- Decanoyl-CoA (n-C10:0CoA) + H2O => CoA + Decanoate (n-C10:0) + H+ in the cytosol. Fatty-acid-CoA thioesterase (decanoate) (EC 3.1.2.2), encoded by k141_276_9.
- ATP [cytosol] + CoA [cytosol] + Dodecanoate (n-C12:0) [periplasm] + H+ [periplasm] => AMP [cytosol] + Dodecanoyl-CoA (n-C12:0CoA) [cytosol] + H+ [cytosol] + Diphosphate [cytosol]. Fatty-acid-CoA ligase (dodecanoate transport via vectoral Co-A coupling), encoded by k141_123_76 or k141_129_112 or k141_129_6.
- Dodecanoyl-CoA (n-C12:0CoA) + H2O => CoA + Dodecanoate (n-C12:0) + H+ in the cytosol. Fatty-acid-CoA thioesterase (dodecanoate) (EC 3.1.2.2), encoded by k141_276_9.
- ATP [cytosol] + CoA [cytosol] + H+ [periplasm] + Tetradecanoate (n-C14:0) [periplasm] => AMP [cytosol] + H+ [cytosol] + Diphosphate [cytosol] + Tetradecanoyl-CoA (n-C14:0CoA) [cytosol]. Fatty-acid-CoA ligase (tetradecanoate transport via vectoral Co-A coupling), encoded by k141_123_76 or k141_129_112 or k141_129_6.
- H2O + Tetradecanoyl-CoA (n-C14:0CoA) => CoA + H+ + Tetradecanoate (n-C14:0) in the cytosol. Fatty-acid-CoA thioesterase (tetradecanoate) (EC 3.1.2.2), encoded by k141_276_9.
- ATP [cytosol] + CoA [cytosol] + H+ [periplasm] + Tetradecenoate (n-C14:1) [periplasm] => AMP [cytosol] + H+ [cytosol] + Diphosphate [cytosol] + Tetradecenoyl-CoA (n-C14:1CoA) [cytosol]. Fatty-acid-CoA ligase (tetradecenoate transport via vectoral Co-A coupling), encoded by k141_123_76 or k141_129_112 or k141_129_6.
- H2O + Tetradecenoyl-CoA (n-C14:1CoA) => CoA + H+ + Tetradecenoate (n-C14:1) in the cytosol. Fatty-acid-CoA thioesterase (tetradecenoate), encoded by k141_276_9.
- ATP [cytosol] + CoA [cytosol] + H+ [periplasm] + Hexadecanoate (n-C16:0) [periplasm] => AMP [cytosol] + H+ [cytosol] + Palmitoyl-CoA (n-C16:0CoA) [cytosol] + Diphosphate [cytosol]. Fatty-acid-CoA ligase (hexadecanoate transport via vectoral Co-A coupling), encoded by k141_123_76 or k141_129_112 or k141_129_6.
- H2O + Palmitoyl-CoA (n-C16:0CoA) => CoA + H+ + Hexadecanoate (n-C16:0) in the cytosol. Fatty-acid-CoA thioesterase (hexadecanoate) (EC 3.1.2.2, 3.1.2.22), encoded by k141_276_9.
- ATP [cytosol] + CoA [cytosol] + H+ [periplasm] + Hexadecenoate (n-C16:1) [periplasm] => AMP [cytosol] + H+ [cytosol] + Hexadecenoyl-CoA (n-C16:1CoA) [cytosol] + Diphosphate [cytosol]. Fatty-acid-CoA ligase (hexadecenoate transport via vectoral Co-A coupling), encoded by k141_123_76 or k141_129_112 or k141_129_6.
- H2O + Hexadecenoyl-CoA (n-C16:1CoA) => CoA + H+ + Hexadecenoate (n-C16:1) in the cytosol. Fatty-acid-CoA thioesterase (hexadecenoate), encoded by k141_276_9.
- ATP [cytosol] + CoA [cytosol] + H+ [periplasm] + Octadecanoate (n-C18:0) [periplasm] => AMP [cytosol] + H+ [cytosol] + Diphosphate [cytosol] + Stearoyl-CoA (n-C18:0CoA) [cytosol]. Fatty-acid-CoA ligase (octadecanoate transport via vectoral Co-A coupling), encoded by k141_123_76 or k141_129_112 or k141_129_6.
- H2O + Stearoyl-CoA (n-C18:0CoA) => CoA + H+ + Octadecanoate (n-C18:0) in the cytosol. Fatty-acid-CoA thioesterase (octadecanoate) (EC 3.1.2.2), encoded by k141_276_9.
- ATP [cytosol] + CoA [cytosol] + H+ [periplasm] + Octadecenoate (n-C18:1) [periplasm] => AMP [cytosol] + H+ [cytosol] + Octadecenoyl-CoA (n-C18:1CoA) [cytosol] + Diphosphate [cytosol]. Fatty-acid-CoA ligase (octadecenoate transport via vectoral Co-A coupling), encoded by k141_123_76 or k141_129_112 or k141_129_6.
- H2O + Octadecenoyl-CoA (n-C18:1CoA) => CoA + H+ + Octadecenoate (n-C18:1) in the cytosol. Fatty-acid-CoA thioesterase (octadecenoate), encoded by k141_276_9.
- ATP [cytosol] + CoA [cytosol] + H+ [periplasm] + Hexanoate (n-C6:0) [periplasm] => AMP [cytosol] + H+ [cytosol] + Hexanoyl-CoA (n-C6:0CoA) [cytosol] + Diphosphate [cytosol]. Fatty-acid-CoA ligase (hexanoate transport via vectoral Co-A coupling), encoded by k141_123_76 or k141_129_112 or k141_129_6.
- H2O + Hexanoyl-CoA (n-C6:0CoA) => CoA + H+ + Hexanoate (n-C6:0) in the cytosol. Fatty-acid-CoA thioesterase (hexanoate), encoded by k141_276_9.
- ATP [cytosol] + CoA [cytosol] + H+ [periplasm] + Octanoate (n-C8:0) [periplasm] => AMP [cytosol] + H+ [cytosol] + Octanoyl-CoA (n-C8:0CoA) [cytosol] + Diphosphate [cytosol]. Fatty-acid-CoA ligase (octanoate transport via vectoral Co-A coupling), encoded by k141_123_76 or k141_129_112 or k141_129_6.
- H2O + Octanoyl-CoA (n-C8:0CoA) => CoA + H+ + Octanoate (n-C8:0) in the cytosol. Fatty-acid-CoA thioesterase (octanoate), encoded by k141_276_9.
- Acetyl-CoA + D-Glucosamine 1-phosphate => N-Acetyl-D-glucosamine 1-phosphate + CoA + H+ in the cytosol. Glucosamine-1-phosphate N-acetyltransferase (EC 2.3.1.157, 2.3.1.4), encoded by k141_25_17.
- N-Acetyl-D-glucosamine 1-phosphate + H+ + UTP => Diphosphate + UDP-N-acetyl-D-glucosamine in the cytosol. UDP-N-acetylglucosamine diphosphorylase (EC 2.7.7.23), encoded by k141_25_17.
- Phosphoenolpyruvate + UDP-N-acetyl-D-glucosamine => Phosphate + UDP-N-acetyl-3-O-(1-carboxyvinyl)-D-glucosamine in the cytosol. UDP-N-acetylglucosamine 1-carboxyvinyltransferase (EC 2.5.1.7), encoded by k141_86_34.
- H+ + NADPH + UDP-N-acetyl-3-O-(1-carboxyvinyl)-D-glucosamine => NADP+ + UDP-N-acetylmuramate in the cytosol. UDP-N-acetylenolpyruvoylglucosamine reductase (EC 1.3.1.98), encoded by k141_63_46 or k141_9_1.
- L-Alanine + ATP + UDP-N-acetylmuramate => ADP + H+ + Phosphate + UDP-N-acetylmuramoyl-L-alanine in the cytosol. UDP-N-acetylmuramoyl-L-alanine synthetase (EC 6.3.2.8), encoded by k141_263_19 or k141_312_21.
- ATP + D-Glutamate + UDP-N-acetylmuramoyl-L-alanine => ADP + H+ + Phosphate + UDP-N-acetylmuramoyl-L-alanyl-D-glutamate in the cytosol. UDP-N-acetylmuramoyl-L-alanyl-D-glutamate synthetase (EC 6.3.2.9), encoded by k141_312_24.
- Meso-2,6-Diaminoheptanedioate + ATP + UDP-N-acetylmuramoyl-L-alanyl-D-glutamate => ADP + H+ + Phosphate + UDP-N-acetylmuramoyl-L-alanyl-D-gamma-glutamyl-meso-2,6-diaminopimelate in the cytosol. UDP-N-acetylmuramoyl-L-alanyl-D-glutamyl-meso-2,6-diaminopimelate synthetase (EC 6.3.2.13), encoded by k141_312_27.
- D-Glucose 1-phosphate + H+ + UTP => Diphosphate + UDPglucose in the cytosol. UTP-glucose-1-phosphate uridylyltransferase (irreversible) (EC 2.7.7.64, 2.7.7.9), encoded by k141_38_54 or k141_54_3 or (k141_38_51 and k141_54_3).
- D-Fructose 6-phosphate + L-Glutamine => D-Glucosamine 6-phosphate + L-Glutamate in the cytosol. Glutamine-fructose-6-phosphate transaminase (EC 2.6.1.16), encoded by k141_25_18.
- D-Glucosamine 1-phosphate <=> D-Glucosamine 6-phosphate in the cytosol. Phosphoglucosamine mutase (EC 5.4.2.10), encoded by k141_86_47.
- D-Glutamate <=> L-Glutamate in the cytosol. Glutamate racemase (EC 5.1.1.3), encoded by k141_6_74.
- H2O + 1D-myo-Inositol 1-phosphate => Myo-Inositol + Phosphate in the cytosol. Myo-inositol 1-phosphatase (EC 3.1.3.25), encoded by k141_24_18 or k141_311_12.
- H2O + Undecaprenyl diphosphate => H+ + Phosphate + Undecaprenyl phosphate in the cytosol. Undecaprenyl-diphosphatase, encoded by k141_300_24 or k141_315_97 or k141_76_22.
- H2O + Undecaprenyl diphosphate => H+ + Phosphate + Undecaprenyl phosphate in the extracellular space. Undecaprenyl-diphosphatase (periplasm), encoded by k141_76_22.
- GDP-D-mannose + H2O => GDP + H+ + D-Mannose in the cytosol. GDP-mannose mannosyl hydrolase, encoded by k141_38_42.
- GDP-D-mannose + H2O => GMP + 2 H+ + D-Mannose 1-phosphate in the cytosol. GDP-mannose phyrophosphatase (EC 3.6.1.-, 3.6.1.21), encoded by k141_142_8.
- GDP + H+ + D-Mannose 1-phosphate => GDP-D-mannose + Phosphate in the cytosol. Mannose-1-phosphate guanylyltransferase (GDP) (EC 2.7.7.22), encoded by k141_38_44 or k141_38_54.